One subsystem of 211110.3 (emmamglass/PATHGENN), a genome-scale metabolic model of Streptococcus agalactiae NEM316: 4 reactions and 4 genes.
The model file names no subsystems; reactions are grouped by the subsystem or pathway that their identifiers have in BiGG, VMH, KEGG or MetaCyc, so a group may be only a fragment of its pathway.
Gene identifiers with a prefix, such as san:gbs1445, appear to be sequence matches in KEGG and can belong to other species.

1. Glutathione Reductase (Nadph), EC 1.6.4.2, 1.8.1.7
   Oxidized glutathione + NADPH + H+ <=> NADP + 2 GSH  (cytosol)
   Genes: san:gbs1445 or llm:llmg_2331

2. Cytosol Aminopeptidase, EC 3.4.11.1, 3.4.11.2, 3.4.11.23
   R-S-Cysteinylglycine + H2O <=> R-S-Alanine + Glycine  (cytosol)
   Genes: san:gbs1021

3. L-cysteinylglycine dipeptidase, EC 3.4.11.1, 3.4.11.2, 3.4.11.23
   Cys-Gly + H2O <=> Glycine + L-Cysteine  (cytosol)
   Genes: san:gbs1021

4. Gamma-Glutamylcysteine Synthetase, EC 6.3.2.2
   ATP + L-Glutamate + L-Cysteine => gamma-Glutamylcysteine + ADP + Phosphate + H+  (cytosol)
   Genes: sag:SAG1821

Subsystem: Glutathione metabolism